One subsystem of 2702.103 (emmamglass/Gardnerella_Pangenome), a genome-scale metabolic model of Gardnerella vaginalis: 15 reactions and 24 genes.
The model file names no subsystems; reactions are grouped by the subsystem or pathway that their identifiers have in BiGG, VMH, KEGG or MetaCyc, so a group may be only a fragment of its pathway.
Gene identifiers with a prefix, such as ppac:PAP_09225, appear to be sequence matches in KEGG and can belong to other species.

1. Glycoside Hydrolase Family 77 Protein, Located In Cytosol, EC 2.4.1.25
   Maltose ⇌ D-Glucose + Amylose  (cytosol)
   Genes: ppac:PAP_09225 or gvh:HMPREF9231_0237 or gvh:HMPREF9231_0120

2. D-Glucoside glucohydrolase, EC 3.2.1.21
   D-Glucoside + H2O ⇌ ROH + D-Glucose  (cytosol)
   Genes: now:GBF35_11770 or noa:BKM31_32915

3. 1,4-alpha-D-Glucan:orthophosphate alpha-D-glucosyltransferase, EC 2.4.1.1
   Amylose + Glucose-1-phosphate ⇌ Starch + Phosphate  (cytosol)
   Genes: ppac:PAP_09225 or gvh:HMPREF9231_1311 or gvg:HMPREF0421_21227 or gvh:HMPREF9231_0237 or gvh:HMPREF9231_0024 or gvh:HMPREF9231_0120

4. R09995
   H2O + Starch ⇌ TRHL  (cytosol)
   Genes: gvg:HMPREF0421_20568

5. Maltose alpha-D-glucosylmutase, EC 5.4.99.16
   Maltose ⇌ TRHL  (cytosol)
   Genes: gvg:HMPREF0421_20243

6. Cyclomaltodextrin dextrin-hydrolase (decyclizing), EC 3.2.1.54
   Cyclomaltodextrin + H2O ⇌ Maltodextrin  (cytosol)
   Genes: gvg:HMPREF0421_20224 or gvh:HMPREF9231_0650

7. beta-D-Glucose 1-phosphate 1,6-phosphomutase, EC 5.4.2.6
   beta-D-Glucose 1-phosphate ⇌ beta-D-Glucose 6-phosphate  (cytosol)
   Genes: mbu:Mbur_1556 or gvg:HMPREF0421_21248 or aarg:Aargi30884_05980

8. Cellobiose Glucohydrolase, EC 3.2.1.21
   CELB + H2O ⇌ 2 beta-D-Glucose  (cytosol)
   Genes: now:GBF35_11770 or noa:BKM31_32915

9. Isomaltose 6-alpha-D-glucanohydrolase, EC 3.2.1.10
   Brachiose + H2O ⇌ beta-D-Glucose + ALPHA-D-GLUCOSE  (cytosol)
   Genes: gvh:HMPREF9231_0082

10. maltose glucohydrolase, EC 3.2.1.20
   H2O + Maltose ⇌ 2 ALPHA-D-GLUCOSE  (cytosol)
   Genes: gwc:GWCH70_0704 or bfr:BF1397 or ane:AN27039_2097

11. R06088, EC 3.2.1.20, 3.2.1.26, 3.2.1.48
   H2O + Sucrose ⇌ FRUCTOSE + ALPHA-D-GLUCOSE  (cytosol)
   Genes: gwc:GWCH70_0704 or bfr:BF1397 or ane:AN27039_2097

12. Alpha,Alpha-Trehalose:Orthophosphate Beta-D-Glucosyltransferase, EC 2.4.1.64
   beta-D-Glucose 1-phosphate + ALPHA-D-GLUCOSE → Phosphate + TRHL  (cytosol)
   Genes: tte:TTE0807

13. Hexokinase, EC 2.7.1.1, 2.7.1.4
   ATP + FRUCTOSE ⇌ ADP + H+ + 6-O-phosphonato-beta-D-fructofuranose  (cytosol)
   Genes: gvh:HMPREF9231_0350

14. 1,4-alpha-D-glucan glucohydrolase, EC 3.2.1.21, 3.2.1.3
   H2O → beta-D-Glucose  (cytosol)
   Genes: now:GBF35_11770 or noa:BKM31_32915

15. D-xylose xylohydrolase, EC 3.2.1.37
   H2O → beta-D-Xylose  (cytosol)
   Genes: fgi:OP10G_0907 or cthd:CDO33_02435 or hol:HORIV_58920

Genes: ppac:PAP_09225, gvh:HMPREF9231_1311, gvg:HMPREF0421_21227, gvh:HMPREF9231_0237, gvh:HMPREF9231_0024, gvh:HMPREF9231_0120, gvg:HMPREF0421_20224, gvh:HMPREF9231_0650, mbu:Mbur_1556, gvg:HMPREF0421_21248, aarg:Aargi30884_05980, now:GBF35_11770, noa:BKM31_32915, gwc:GWCH70_0704, bfr:BF1397, ane:AN27039_2097, fgi:OP10G_0907, cthd:CDO33_02435, hol:HORIV_58920, gvg:HMPREF0421_20568, tte:TTE0807, gvg:HMPREF0421_20243, gvh:HMPREF9231_0082, gvh:HMPREF9231_0350

Subsystem: Starch and sucrose metabolism